One subsystem of Pseudomonas_aeruginosa_H27930_SEED_model (liaochen1988/Source_code_for_Pseudomonas_Metabolomics_Paper), a genome-scale metabolic model of Pseudomonas aeruginosa: 3 reactions and 4 genes.
The model file names no subsystems; reactions are grouped by the subsystem or pathway that their identifiers have in BiGG, VMH, KEGG or MetaCyc, so a group may be only a fragment of its pathway.

reaction | equation | compartment | EC | gene rule | PMID
3 Hydroxybutanoate NAD oxidoreductase | NAD + (R)-3-Hydroxybutanoate ⇌ NADH + H+ + Acetoacetate | cytosol_0 | 1.1.1.30 | fig|287.6617.peg.3194 | -
succinyl CoA acetoacetate CoA transferase | Succinyl-CoA + Acetoacetate ⇌ Succinate + Acetoacetyl-CoA | cytosol_0 | 2.8.3.5 | fig|287.6617.peg.3197 or fig|287.6617.peg.3198 | -
S 3 hydroxy 3 methylglutaryl CoA acetoacetate lyase acetyl CoA forming | HMG-CoA ⇌ Acetyl-CoA + Acetoacetate | cytosol_0 | 4.1.3.4 | fig|287.6617.peg.3186 | -

Subsystem: Synthesis and degradation of ketone bodies